One subsystem of batch_ecHMR2 (SysBioChalmers/EnzymeConstrained_humanModels), a genome-scale metabolic model of Homo sapiens: 2271 reactions and 323 genes (part 3 of 10).

332. HMR_6118
   HCO3- [cytosol] + reverse triiodthyronine [extracellular] + S-glutathionyl-2-4-dinitrobenzene [cytosol] => HCO3- [extracellular] + reverse triiodthyronine [cytosol] + S-glutathionyl-2-4-dinitrobenzene [extracellular]
   Genes: SLCO1A2

333. (reversible)
   HCO3- [extracellular] + leukotriene A4 [cytosol] + S-glutathionyl-ethacrynic acid [extracellular] => HCO3- [cytosol] + leukotriene A4 [extracellular] + S-glutathionyl-ethacrynic acid [cytosol]
   Genes: SLCO1B1

334. HMR_6119
   HCO3- [cytosol] + reverse triiodthyronine [extracellular] + S-glutathionyl-ethacrynic acid [cytosol] => HCO3- [extracellular] + reverse triiodthyronine [cytosol] + S-glutathionyl-ethacrynic acid [extracellular]
   Genes: SLCO1A2

335. (reversible)
   HCO3- [extracellular] + leukotriene B4 [cytosol] + S-glutathionyl-2-4-dinitrobenzene [extracellular] => HCO3- [cytosol] + leukotriene B4 [extracellular] + S-glutathionyl-2-4-dinitrobenzene [cytosol]
   Genes: SLCO1B1

336. HMR_6121
   HCO3- [cytosol] + prostaglandin E2 [extracellular] + S-glutathionyl-2-4-dinitrobenzene [cytosol] => HCO3- [extracellular] + prostaglandin E2 [cytosol] + S-glutathionyl-2-4-dinitrobenzene [extracellular]
   Genes: SLCO1A2

337. (reversible)
   HCO3- [extracellular] + leukotriene B4 [cytosol] + S-glutathionyl-ethacrynic acid [extracellular] => HCO3- [cytosol] + leukotriene B4 [extracellular] + S-glutathionyl-ethacrynic acid [cytosol]
   Genes: SLCO1B1

338. HMR_6122
   HCO3- [cytosol] + prostaglandin E2 [extracellular] + S-glutathionyl-ethacrynic acid [cytosol] => HCO3- [extracellular] + prostaglandin E2 [cytosol] + S-glutathionyl-ethacrynic acid [extracellular]
   Genes: SLCO1A2

339. (reversible)
   HCO3- [extracellular] + leukotriene E4 [cytosol] + S-glutathionyl-2-4-dinitrobenzene [extracellular] => HCO3- [cytosol] + leukotriene E4 [extracellular] + S-glutathionyl-2-4-dinitrobenzene [cytosol]
   Genes: SLCO1B1

340. HMR_6127
   HCO3- [cytosol] + leukotriene C4 [extracellular] + S-glutathionyl-2-4-dinitrobenzene [cytosol] => HCO3- [extracellular] + leukotriene C4 [cytosol] + S-glutathionyl-2-4-dinitrobenzene [extracellular]
   Genes: SLCO1B1

341. (reversible)
   HCO3- [extracellular] + leukotriene E4 [cytosol] + S-glutathionyl-ethacrynic acid [extracellular] => HCO3- [cytosol] + leukotriene E4 [extracellular] + S-glutathionyl-ethacrynic acid [cytosol]
   Genes: SLCO1B1

342. HMR_6128
   HCO3- [cytosol] + leukotriene C4 [extracellular] + S-glutathionyl-ethacrynic acid [cytosol] => HCO3- [extracellular] + leukotriene C4 [cytosol] + S-glutathionyl-ethacrynic acid [extracellular]
   Genes: SLCO1B1

343. (reversible)
   HCO3- [extracellular] + leukotriene F4 [cytosol] + S-glutathionyl-2-4-dinitrobenzene [extracellular] => HCO3- [cytosol] + leukotriene F4 [extracellular] + S-glutathionyl-2-4-dinitrobenzene [cytosol]
   Genes: SLCO1B1

344. HMR_6132
   estrone 3-sulfate [extracellular] + HCO3- [cytosol] + S-glutathionyl-ethacrynic acid [cytosol] => estrone 3-sulfate [cytosol] + HCO3- [extracellular] + S-glutathionyl-ethacrynic acid [extracellular]
   Genes: SLCO1B1

345. (reversible)
   HCO3- [extracellular] + leukotriene F4 [cytosol] + S-glutathionyl-ethacrynic acid [extracellular] => HCO3- [cytosol] + leukotriene F4 [extracellular] + S-glutathionyl-ethacrynic acid [cytosol]
   Genes: SLCO1B1

346. HMR_6140
   HCO3- [cytosol] + LTD4 [extracellular] + S-glutathionyl-2-4-dinitrobenzene [cytosol] => HCO3- [extracellular] + LTD4 [cytosol] + S-glutathionyl-2-4-dinitrobenzene [extracellular]
   Genes: SLCO1B1

347. (reversible)
   HCO3- [extracellular] + prostaglandin A1 [cytosol] + S-glutathionyl-2-4-dinitrobenzene [extracellular] => HCO3- [cytosol] + prostaglandin A1 [extracellular] + S-glutathionyl-2-4-dinitrobenzene [cytosol]
   Genes: SLCO1B1

348. HMR_6141
   HCO3- [cytosol] + LTD4 [extracellular] + S-glutathionyl-ethacrynic acid [cytosol] => HCO3- [extracellular] + LTD4 [cytosol] + S-glutathionyl-ethacrynic acid [extracellular]
   Genes: SLCO1B1

349. (reversible)
   HCO3- [extracellular] + prostaglandin A1 [cytosol] + S-glutathionyl-ethacrynic acid [extracellular] => HCO3- [cytosol] + prostaglandin A1 [extracellular] + S-glutathionyl-ethacrynic acid [cytosol]
   Genes: SLCO1B1

350. HMR_6146
   HCO3- [cytosol] + S-glutathionyl-2-4-dinitrobenzene [cytosol] + thromboxane B2 [extracellular] => HCO3- [extracellular] + S-glutathionyl-2-4-dinitrobenzene [extracellular] + thromboxane B2 [cytosol]
   Genes: SLCO1B1

351. (reversible)
   HCO3- [extracellular] + prostaglandin A2 [cytosol] + S-glutathionyl-2-4-dinitrobenzene [extracellular] => HCO3- [cytosol] + prostaglandin A2 [extracellular] + S-glutathionyl-2-4-dinitrobenzene [cytosol]
   Genes: SLCO1B1

352. HMR_6147
   HCO3- [cytosol] + S-glutathionyl-ethacrynic acid [cytosol] + thromboxane B2 [extracellular] => HCO3- [extracellular] + S-glutathionyl-ethacrynic acid [extracellular] + thromboxane B2 [cytosol]
   Genes: SLCO1B1

353. (reversible)
   HCO3- [extracellular] + prostaglandin A2 [cytosol] + S-glutathionyl-ethacrynic acid [extracellular] => HCO3- [cytosol] + prostaglandin A2 [extracellular] + S-glutathionyl-ethacrynic acid [cytosol]
   Genes: SLCO1B1

354. HMR_6149
   HCO3- [cytosol] + leukotriene A4 [extracellular] + S-glutathionyl-2-4-dinitrobenzene [cytosol] => HCO3- [extracellular] + leukotriene A4 [cytosol] + S-glutathionyl-2-4-dinitrobenzene [extracellular]
   Genes: SLCO1B1

355. (reversible)
   HCO3- [extracellular] + prostaglandin B1 [cytosol] + S-glutathionyl-2-4-dinitrobenzene [extracellular] => HCO3- [cytosol] + prostaglandin B1 [extracellular] + S-glutathionyl-2-4-dinitrobenzene [cytosol]
   Genes: SLCO1B1

356. HMR_6150
   HCO3- [cytosol] + leukotriene A4 [extracellular] + S-glutathionyl-ethacrynic acid [cytosol] => HCO3- [extracellular] + leukotriene A4 [cytosol] + S-glutathionyl-ethacrynic acid [extracellular]
   Genes: SLCO1B1

357. (reversible)
   HCO3- [extracellular] + prostaglandin B1 [cytosol] + S-glutathionyl-ethacrynic acid [extracellular] => HCO3- [cytosol] + prostaglandin B1 [extracellular] + S-glutathionyl-ethacrynic acid [cytosol]
   Genes: SLCO1B1

358. HMR_6152
   HCO3- [cytosol] + leukotriene B4 [extracellular] + S-glutathionyl-2-4-dinitrobenzene [cytosol] => HCO3- [extracellular] + leukotriene B4 [cytosol] + S-glutathionyl-2-4-dinitrobenzene [extracellular]
   Genes: SLCO1B1

359. (reversible)
   HCO3- [extracellular] + prostaglandin B2 [cytosol] + S-glutathionyl-2-4-dinitrobenzene [extracellular] => HCO3- [cytosol] + prostaglandin B2 [extracellular] + S-glutathionyl-2-4-dinitrobenzene [cytosol]
   Genes: SLCO1B1

360. HMR_6153
   HCO3- [cytosol] + leukotriene B4 [extracellular] + S-glutathionyl-ethacrynic acid [cytosol] => HCO3- [extracellular] + leukotriene B4 [cytosol] + S-glutathionyl-ethacrynic acid [extracellular]
   Genes: SLCO1B1

361. (reversible)
   HCO3- [extracellular] + prostaglandin B2 [cytosol] + S-glutathionyl-ethacrynic acid [extracellular] => HCO3- [cytosol] + prostaglandin B2 [extracellular] + S-glutathionyl-ethacrynic acid [cytosol]
   Genes: SLCO1B1

362. HMR_6155
   HCO3- [cytosol] + leukotriene E4 [extracellular] + S-glutathionyl-2-4-dinitrobenzene [cytosol] => HCO3- [extracellular] + leukotriene E4 [cytosol] + S-glutathionyl-2-4-dinitrobenzene [extracellular]
   Genes: SLCO1B1

363. (reversible)
   HCO3- [extracellular] + prostaglandin C1 [cytosol] + S-glutathionyl-2-4-dinitrobenzene [extracellular] => HCO3- [cytosol] + prostaglandin C1 [extracellular] + S-glutathionyl-2-4-dinitrobenzene [cytosol]
   Genes: SLCO1B1

364. HMR_6156
   HCO3- [cytosol] + leukotriene E4 [extracellular] + S-glutathionyl-ethacrynic acid [cytosol] => HCO3- [extracellular] + leukotriene E4 [cytosol] + S-glutathionyl-ethacrynic acid [extracellular]
   Genes: SLCO1B1

365. (reversible)
   HCO3- [extracellular] + prostaglandin C1 [cytosol] + S-glutathionyl-ethacrynic acid [extracellular] => HCO3- [cytosol] + prostaglandin C1 [extracellular] + S-glutathionyl-ethacrynic acid [cytosol]
   Genes: SLCO1B1

366. HMR_6158
   HCO3- [cytosol] + leukotriene F4 [extracellular] + S-glutathionyl-2-4-dinitrobenzene [cytosol] => HCO3- [extracellular] + leukotriene F4 [cytosol] + S-glutathionyl-2-4-dinitrobenzene [extracellular]
   Genes: SLCO1B1

367. (reversible)
   HCO3- [extracellular] + prostaglandin C2 [cytosol] + S-glutathionyl-2-4-dinitrobenzene [extracellular] => HCO3- [cytosol] + prostaglandin C2 [extracellular] + S-glutathionyl-2-4-dinitrobenzene [cytosol]
   Genes: SLCO1B1

368. HMR_6159
   HCO3- [cytosol] + leukotriene F4 [extracellular] + S-glutathionyl-ethacrynic acid [cytosol] => HCO3- [extracellular] + leukotriene F4 [cytosol] + S-glutathionyl-ethacrynic acid [extracellular]
   Genes: SLCO1B1

369. (reversible)
   HCO3- [extracellular] + prostaglandin C2 [cytosol] + S-glutathionyl-ethacrynic acid [extracellular] => HCO3- [cytosol] + prostaglandin C2 [extracellular] + S-glutathionyl-ethacrynic acid [cytosol]
   Genes: SLCO1B1

370. HMR_6164
   HCO3- [cytosol] + prostaglandin A1 [extracellular] + S-glutathionyl-2-4-dinitrobenzene [cytosol] => HCO3- [extracellular] + prostaglandin A1 [cytosol] + S-glutathionyl-2-4-dinitrobenzene [extracellular]
   Genes: SLCO1B1

371. (reversible)
   HCO3- [extracellular] + prostaglandin D1 [cytosol] + S-glutathionyl-2-4-dinitrobenzene [extracellular] => HCO3- [cytosol] + prostaglandin D1 [extracellular] + S-glutathionyl-2-4-dinitrobenzene [cytosol]
   Genes: SLCO1B1

372. HMR_6165
   HCO3- [cytosol] + prostaglandin A1 [extracellular] + S-glutathionyl-ethacrynic acid [cytosol] => HCO3- [extracellular] + prostaglandin A1 [cytosol] + S-glutathionyl-ethacrynic acid [extracellular]
   Genes: SLCO1B1

373. (reversible)
   HCO3- [extracellular] + prostaglandin D1 [cytosol] + S-glutathionyl-ethacrynic acid [extracellular] => HCO3- [cytosol] + prostaglandin D1 [extracellular] + S-glutathionyl-ethacrynic acid [cytosol]
   Genes: SLCO1B1

374. HMR_6167
   HCO3- [cytosol] + prostaglandin A2 [extracellular] + S-glutathionyl-2-4-dinitrobenzene [cytosol] => HCO3- [extracellular] + prostaglandin A2 [cytosol] + S-glutathionyl-2-4-dinitrobenzene [extracellular]
   Genes: SLCO1B1

375. (reversible)
   HCO3- [extracellular] + prostaglandin D2 [cytosol] + S-glutathionyl-2-4-dinitrobenzene [extracellular] => HCO3- [cytosol] + prostaglandin D2 [extracellular] + S-glutathionyl-2-4-dinitrobenzene [cytosol]
   Genes: SLCO1B1

376. HMR_6168
   HCO3- [cytosol] + prostaglandin A2 [extracellular] + S-glutathionyl-ethacrynic acid [cytosol] => HCO3- [extracellular] + prostaglandin A2 [cytosol] + S-glutathionyl-ethacrynic acid [extracellular]
   Genes: SLCO1B1

377. (reversible)
   HCO3- [extracellular] + prostaglandin D2 [cytosol] + S-glutathionyl-ethacrynic acid [extracellular] => HCO3- [cytosol] + prostaglandin D2 [extracellular] + S-glutathionyl-ethacrynic acid [cytosol]
   Genes: SLCO1B1

378. HMR_6170
   HCO3- [cytosol] + prostaglandin B1 [extracellular] + S-glutathionyl-2-4-dinitrobenzene [cytosol] => HCO3- [extracellular] + prostaglandin B1 [cytosol] + S-glutathionyl-2-4-dinitrobenzene [extracellular]
   Genes: SLCO1B1

379. (reversible)
   HCO3- [extracellular] + prostaglandin D3 [cytosol] + S-glutathionyl-2-4-dinitrobenzene [extracellular] => HCO3- [cytosol] + prostaglandin D3 [extracellular] + S-glutathionyl-2-4-dinitrobenzene [cytosol]
   Genes: SLCO1B1

380. HMR_6171
   HCO3- [cytosol] + prostaglandin B1 [extracellular] + S-glutathionyl-ethacrynic acid [cytosol] => HCO3- [extracellular] + prostaglandin B1 [cytosol] + S-glutathionyl-ethacrynic acid [extracellular]
   Genes: SLCO1B1

381. (reversible)
   HCO3- [extracellular] + prostaglandin D3 [cytosol] + S-glutathionyl-ethacrynic acid [extracellular] => HCO3- [cytosol] + prostaglandin D3 [extracellular] + S-glutathionyl-ethacrynic acid [cytosol]
   Genes: SLCO1B1

382. HMR_6173
   HCO3- [cytosol] + prostaglandin B2 [extracellular] + S-glutathionyl-2-4-dinitrobenzene [cytosol] => HCO3- [extracellular] + prostaglandin B2 [cytosol] + S-glutathionyl-2-4-dinitrobenzene [extracellular]
   Genes: SLCO1B1

383. (reversible)
   HCO3- [extracellular] + prostaglandin E1 [cytosol] + S-glutathionyl-2-4-dinitrobenzene [extracellular] => HCO3- [cytosol] + prostaglandin E1 [extracellular] + S-glutathionyl-2-4-dinitrobenzene [cytosol]
   Genes: SLCO1B1

384. HMR_6174
   HCO3- [cytosol] + prostaglandin B2 [extracellular] + S-glutathionyl-ethacrynic acid [cytosol] => HCO3- [extracellular] + prostaglandin B2 [cytosol] + S-glutathionyl-ethacrynic acid [extracellular]
   Genes: SLCO1B1

385. (reversible)
   HCO3- [extracellular] + prostaglandin E1 [cytosol] + S-glutathionyl-ethacrynic acid [extracellular] => HCO3- [cytosol] + prostaglandin E1 [extracellular] + S-glutathionyl-ethacrynic acid [cytosol]
   Genes: SLCO1B1

386. HMR_6176
   HCO3- [cytosol] + prostaglandin C1 [extracellular] + S-glutathionyl-2-4-dinitrobenzene [cytosol] => HCO3- [extracellular] + prostaglandin C1 [cytosol] + S-glutathionyl-2-4-dinitrobenzene [extracellular]
   Genes: SLCO1B1

387. (reversible)
   HCO3- [extracellular] + prostaglandin E3 [cytosol] + S-glutathionyl-2-4-dinitrobenzene [extracellular] => HCO3- [cytosol] + prostaglandin E3 [extracellular] + S-glutathionyl-2-4-dinitrobenzene [cytosol]
   Genes: SLCO1B1

388. HMR_6177
   HCO3- [cytosol] + prostaglandin C1 [extracellular] + S-glutathionyl-ethacrynic acid [cytosol] => HCO3- [extracellular] + prostaglandin C1 [cytosol] + S-glutathionyl-ethacrynic acid [extracellular]
   Genes: SLCO1B1

389. (reversible)
   HCO3- [extracellular] + prostaglandin E3 [cytosol] + S-glutathionyl-ethacrynic acid [extracellular] => HCO3- [cytosol] + prostaglandin E3 [extracellular] + S-glutathionyl-ethacrynic acid [cytosol]
   Genes: SLCO1B1

390. HMR_6179
   HCO3- [cytosol] + prostaglandin C2 [extracellular] + S-glutathionyl-2-4-dinitrobenzene [cytosol] => HCO3- [extracellular] + prostaglandin C2 [cytosol] + S-glutathionyl-2-4-dinitrobenzene [extracellular]
   Genes: SLCO1B1

391. (reversible)
   HCO3- [extracellular] + prostaglandin F1alpha [cytosol] + S-glutathionyl-2-4-dinitrobenzene [extracellular] => HCO3- [cytosol] + prostaglandin F1alpha [extracellular] + S-glutathionyl-2-4-dinitrobenzene [cytosol]
   Genes: SLCO1B1

392. HMR_6180
   HCO3- [cytosol] + prostaglandin C2 [extracellular] + S-glutathionyl-ethacrynic acid [cytosol] => HCO3- [extracellular] + prostaglandin C2 [cytosol] + S-glutathionyl-ethacrynic acid [extracellular]
   Genes: SLCO1B1

393. (reversible)
   HCO3- [extracellular] + prostaglandin F1alpha [cytosol] + S-glutathionyl-ethacrynic acid [extracellular] => HCO3- [cytosol] + prostaglandin F1alpha [extracellular] + S-glutathionyl-ethacrynic acid [cytosol]
   Genes: SLCO1B1

394. HMR_6182
   HCO3- [cytosol] + prostaglandin D1 [extracellular] + S-glutathionyl-2-4-dinitrobenzene [cytosol] => HCO3- [extracellular] + prostaglandin D1 [cytosol] + S-glutathionyl-2-4-dinitrobenzene [extracellular]
   Genes: SLCO1B1

395. (reversible)
   HCO3- [extracellular] + prostaglandin F2alpha [cytosol] + S-glutathionyl-2-4-dinitrobenzene [extracellular] => HCO3- [cytosol] + prostaglandin F2alpha [extracellular] + S-glutathionyl-2-4-dinitrobenzene [cytosol]
   Genes: SLCO1B1

396. HMR_6183
   HCO3- [cytosol] + prostaglandin D1 [extracellular] + S-glutathionyl-ethacrynic acid [cytosol] => HCO3- [extracellular] + prostaglandin D1 [cytosol] + S-glutathionyl-ethacrynic acid [extracellular]
   Genes: SLCO1B1

397. (reversible)
   HCO3- [extracellular] + prostaglandin F2alpha [cytosol] + S-glutathionyl-ethacrynic acid [extracellular] => HCO3- [cytosol] + prostaglandin F2alpha [extracellular] + S-glutathionyl-ethacrynic acid [cytosol]
   Genes: SLCO1B1

398. HMR_6185
   HCO3- [cytosol] + prostaglandin D2 [extracellular] + S-glutathionyl-2-4-dinitrobenzene [cytosol] => HCO3- [extracellular] + prostaglandin D2 [cytosol] + S-glutathionyl-2-4-dinitrobenzene [extracellular]
   Genes: SLCO1B1

399. (reversible)
   HCO3- [extracellular] + prostaglandin F2beta [cytosol] + S-glutathionyl-2-4-dinitrobenzene [extracellular] => HCO3- [cytosol] + prostaglandin F2beta [extracellular] + S-glutathionyl-2-4-dinitrobenzene [cytosol]
   Genes: SLCO1B1

400. HMR_6186
   HCO3- [cytosol] + prostaglandin D2 [extracellular] + S-glutathionyl-ethacrynic acid [cytosol] => HCO3- [extracellular] + prostaglandin D2 [cytosol] + S-glutathionyl-ethacrynic acid [extracellular]
   Genes: SLCO1B1

401. (reversible)
   HCO3- [extracellular] + prostaglandin F2beta [cytosol] + S-glutathionyl-ethacrynic acid [extracellular] => HCO3- [cytosol] + prostaglandin F2beta [extracellular] + S-glutathionyl-ethacrynic acid [cytosol]
   Genes: SLCO1B1

402. HMR_6188
   HCO3- [cytosol] + prostaglandin D3 [extracellular] + S-glutathionyl-2-4-dinitrobenzene [cytosol] => HCO3- [extracellular] + prostaglandin D3 [cytosol] + S-glutathionyl-2-4-dinitrobenzene [extracellular]
   Genes: SLCO1B1

403. (reversible)
   HCO3- [extracellular] + prostaglandin G2 [cytosol] + S-glutathionyl-2-4-dinitrobenzene [extracellular] => HCO3- [cytosol] + prostaglandin G2 [extracellular] + S-glutathionyl-2-4-dinitrobenzene [cytosol]
   Genes: SLCO1B1

404. HMR_6189
   HCO3- [cytosol] + prostaglandin D3 [extracellular] + S-glutathionyl-ethacrynic acid [cytosol] => HCO3- [extracellular] + prostaglandin D3 [cytosol] + S-glutathionyl-ethacrynic acid [extracellular]
   Genes: SLCO1B1

405. (reversible)
   HCO3- [extracellular] + prostaglandin G2 [cytosol] + S-glutathionyl-ethacrynic acid [extracellular] => HCO3- [cytosol] + prostaglandin G2 [extracellular] + S-glutathionyl-ethacrynic acid [cytosol]
   Genes: SLCO1B1

406. HMR_6191
   HCO3- [cytosol] + prostaglandin E1 [extracellular] + S-glutathionyl-2-4-dinitrobenzene [cytosol] => HCO3- [extracellular] + prostaglandin E1 [cytosol] + S-glutathionyl-2-4-dinitrobenzene [extracellular]
   Genes: SLCO1B1

407. (reversible)
   HCO3- [extracellular] + prostaglandin H2 [cytosol] + S-glutathionyl-2-4-dinitrobenzene [extracellular] => HCO3- [cytosol] + prostaglandin H2 [extracellular] + S-glutathionyl-2-4-dinitrobenzene [cytosol]
   Genes: SLCO1B1

408. HMR_6192
   HCO3- [cytosol] + prostaglandin E1 [extracellular] + S-glutathionyl-ethacrynic acid [cytosol] => HCO3- [extracellular] + prostaglandin E1 [cytosol] + S-glutathionyl-ethacrynic acid [extracellular]
   Genes: SLCO1B1

409. (reversible)
   HCO3- [extracellular] + prostaglandin H2 [cytosol] + S-glutathionyl-ethacrynic acid [extracellular] => HCO3- [cytosol] + prostaglandin H2 [extracellular] + S-glutathionyl-ethacrynic acid [cytosol]
   Genes: SLCO1B1

410. HMR_6194
   HCO3- [cytosol] + prostaglandin E3 [extracellular] + S-glutathionyl-2-4-dinitrobenzene [cytosol] => HCO3- [extracellular] + prostaglandin E3 [cytosol] + S-glutathionyl-2-4-dinitrobenzene [extracellular]
   Genes: SLCO1B1

411. (reversible)
   HCO3- [extracellular] + prostaglandin I2 [cytosol] + S-glutathionyl-2-4-dinitrobenzene [extracellular] => HCO3- [cytosol] + prostaglandin I2 [extracellular] + S-glutathionyl-2-4-dinitrobenzene [cytosol]
   Genes: SLCO1B1

412. HMR_6195
   HCO3- [cytosol] + prostaglandin E3 [extracellular] + S-glutathionyl-ethacrynic acid [cytosol] => HCO3- [extracellular] + prostaglandin E3 [cytosol] + S-glutathionyl-ethacrynic acid [extracellular]
   Genes: SLCO1B1

413. (reversible)
   HCO3- [extracellular] + prostaglandin I2 [cytosol] + S-glutathionyl-ethacrynic acid [extracellular] => HCO3- [cytosol] + prostaglandin I2 [extracellular] + S-glutathionyl-ethacrynic acid [cytosol]
   Genes: SLCO1B1

414. HMR_6197
   HCO3- [cytosol] + prostaglandin F1alpha [extracellular] + S-glutathionyl-2-4-dinitrobenzene [cytosol] => HCO3- [extracellular] + prostaglandin F1alpha [cytosol] + S-glutathionyl-2-4-dinitrobenzene [extracellular]
   Genes: SLCO1B1

415. HMR_6270
   prostaglandin F1alpha [cytosol] => prostaglandin F1alpha [extracellular]

416. HMR_6198
   HCO3- [cytosol] + prostaglandin F1alpha [extracellular] + S-glutathionyl-ethacrynic acid [cytosol] => HCO3- [extracellular] + prostaglandin F1alpha [cytosol] + S-glutathionyl-ethacrynic acid [extracellular]
   Genes: SLCO1B1

417. (reversible)
   prostaglandin F1alpha [extracellular] => prostaglandin F1alpha [cytosol]

418. HMR_6200
   HCO3- [cytosol] + prostaglandin F2alpha [extracellular] + S-glutathionyl-2-4-dinitrobenzene [cytosol] => HCO3- [extracellular] + prostaglandin F2alpha [cytosol] + S-glutathionyl-2-4-dinitrobenzene [extracellular]
   Genes: SLCO1B1

419. HMR_6201
   HCO3- [cytosol] + prostaglandin F2alpha [extracellular] + S-glutathionyl-ethacrynic acid [cytosol] => HCO3- [extracellular] + prostaglandin F2alpha [cytosol] + S-glutathionyl-ethacrynic acid [extracellular]
   Genes: SLCO1B1

420. HMR_6203
   HCO3- [cytosol] + prostaglandin F2beta [extracellular] + S-glutathionyl-2-4-dinitrobenzene [cytosol] => HCO3- [extracellular] + prostaglandin F2beta [cytosol] + S-glutathionyl-2-4-dinitrobenzene [extracellular]
   Genes: SLCO1B1

421. HMR_6271
   prostaglandin F2beta [cytosol] => prostaglandin F2beta [extracellular]

422. HMR_6204
   HCO3- [cytosol] + prostaglandin F2beta [extracellular] + S-glutathionyl-ethacrynic acid [cytosol] => HCO3- [extracellular] + prostaglandin F2beta [cytosol] + S-glutathionyl-ethacrynic acid [extracellular]
   Genes: SLCO1B1

423. (reversible)
   prostaglandin F2beta [extracellular] => prostaglandin F2beta [cytosol]

424. HMR_6206
   HCO3- [cytosol] + prostaglandin G2 [extracellular] + S-glutathionyl-2-4-dinitrobenzene [cytosol] => HCO3- [extracellular] + prostaglandin G2 [cytosol] + S-glutathionyl-2-4-dinitrobenzene [extracellular]
   Genes: SLCO1B1

425. HMR_6272
   prostaglandin G2 [cytosol] => prostaglandin G2 [extracellular]

426. HMR_6207
   HCO3- [cytosol] + prostaglandin G2 [extracellular] + S-glutathionyl-ethacrynic acid [cytosol] => HCO3- [extracellular] + prostaglandin G2 [cytosol] + S-glutathionyl-ethacrynic acid [extracellular]
   Genes: SLCO1B1

427. (reversible)
   prostaglandin G2 [extracellular] => prostaglandin G2 [cytosol]

428. HMR_6209
   HCO3- [cytosol] + prostaglandin H2 [extracellular] + S-glutathionyl-2-4-dinitrobenzene [cytosol] => HCO3- [extracellular] + prostaglandin H2 [cytosol] + S-glutathionyl-2-4-dinitrobenzene [extracellular]
   Genes: SLCO1B1

429. HMR_6273
   prostaglandin H2 [cytosol] => prostaglandin H2 [extracellular]

430. HMR_6210
   HCO3- [cytosol] + prostaglandin H2 [extracellular] + S-glutathionyl-ethacrynic acid [cytosol] => HCO3- [extracellular] + prostaglandin H2 [cytosol] + S-glutathionyl-ethacrynic acid [extracellular]
   Genes: SLCO1B1

431. HMR_8936
   HCO3- [cytosol] + prostaglandin H2 [extracellular] => HCO3- [extracellular] + prostaglandin H2 [cytosol]

432. (reversible)
   prostaglandin H2 [extracellular] => prostaglandin H2 [cytosol]

433. HMR_6211
   glutathionyl-leukotriene C4 [cytosol] + HCO3- [cytosol] + prostaglandin I2 [extracellular] => glutathionyl-leukotriene C4 [extracellular] + HCO3- [extracellular] + prostaglandin I2 [cytosol]
   Genes: SLCO1B1

434. HMR_6274
   prostaglandin I2 [cytosol] => prostaglandin I2 [extracellular]

435. HMR_6212
   HCO3- [cytosol] + prostaglandin I2 [extracellular] + S-glutathionyl-2-4-dinitrobenzene [cytosol] => HCO3- [extracellular] + prostaglandin I2 [cytosol] + S-glutathionyl-2-4-dinitrobenzene [extracellular]
   Genes: SLCO1B1

436. HMR_6213
   HCO3- [cytosol] + prostaglandin I2 [extracellular] + S-glutathionyl-ethacrynic acid [cytosol] => HCO3- [extracellular] + prostaglandin I2 [cytosol] + S-glutathionyl-ethacrynic acid [extracellular]
   Genes: SLCO1B1

437. HMR_8937
   HCO3- [cytosol] + prostaglandin I2 [extracellular] => HCO3- [extracellular] + prostaglandin I2 [cytosol]

438. (reversible)
   prostaglandin I2 [extracellular] => prostaglandin I2 [cytosol]

439. HMR_6525
   chloride [extracellular] + HCO3- [cytosol] => chloride [cytosol] + HCO3- [extracellular]
   Genes: SLC4A1 or CELSR3 or SLC26A4 or SLC26A3 or SLC4A9 or SLC4A3 or SLC4A2

440. HMR_5990
   chloride [cytosol] + K+ [cytosol] => chloride [extracellular] + K+ [extracellular]
   Genes: SLC12A7 or SLC12A4 or SLC12A5 or SLC12A6

441. HMR_4956
   2 chloride [extracellular] + K+ [extracellular] + Na+ [extracellular] => 2 chloride [cytosol] + K+ [cytosol] + Na+ [cytosol]
   Genes: SLC12A2 or SLC12A1

442. HMR_5454
   chloride [extracellular] + 2 Na+ [extracellular] + taurine [extracellular] => chloride [cytosol] + 2 Na+ [cytosol] + taurine [cytosol]
   Genes: SLC6A6

443. HMR_5455
   chloride [extracellular] + glycine [extracellular] + 2 Na+ [extracellular] => chloride [cytosol] + glycine [cytosol] + 2 Na+ [cytosol]
   Genes: ENSG00000087916 or SLC6A9

444. HMR_5460
   glycine [cytosol] + serine [extracellular] => glycine [extracellular] + serine [cytosol]
   Genes: SLC7A5 or SLC7A10 or SLC3A2

445. HMR_5076
   glycine [extracellular] => glycine [cytosol]
   Genes: SLC7A2 or SLC7A8 or SLC7A5 or SLC36A1 or SLC7A10 or SLC7A1 or SLC43A1 or SLC7A7 or SLC6A18 or SLC7A3 or SLC43A2 or SLC3A2

446. HMR_5461
   glycine [cytosol] + methionine [extracellular] => glycine [extracellular] + methionine [cytosol]
   Genes: SLC7A5

447. HMR_5320
   glycine [extracellular] + Na+ [extracellular] => glycine [cytosol] + Na+ [cytosol]
   Genes: ENSG00000087916 or SLC38A1 or SLC38A2 or SLC38A4 or SLC6A19

448. HMR_5462
   glycine [cytosol] + tryptophan [extracellular] => glycine [extracellular] + tryptophan [cytosol]
   Genes: SLC7A5

449. HMR_5457
   chloride [extracellular] + glycine [extracellular] + 3 Na+ [extracellular] => chloride [cytosol] + glycine [cytosol] + 3 Na+ [cytosol]
   Genes: SLC6A5

450. HMR_5463
   glycine [cytosol] + phenylalanine [extracellular] => glycine [extracellular] + phenylalanine [cytosol]
   Genes: SLC7A5

451. HMR_5458
   alanine [cytosol] + glycine [extracellular] => alanine [extracellular] + glycine [cytosol]
   Genes: SLC7A5 or SLC7A10 or SLC3A2

452. HMR_5077
   alanine [extracellular] => alanine [cytosol]
   Genes: SLC7A2 or SLC7A8 or SLC7A5 or SLC36A1 or SLC7A10 or SLC7A1 or SLC43A1 or SLC7A7 or SLC7A3 or SLC43A2 or SLC3A2

453. HMR_5473
   alanine [cytosol] + glutamine [extracellular] => alanine [extracellular] + glutamine [cytosol]
   Genes: SLC7A5 or SLC7A10 or SLC3A2

454. HMR_5305
   alanine [extracellular] + Na+ [extracellular] => alanine [cytosol] + Na+ [cytosol]
   Genes: SLC7A2 or SLC6A15 or ENSG00000087916 or SLC1A5 or SLC38A1 or SLC1A4 or SLC38A2 or SLC38A4 or SLC7A1 or SLC7A3 or SLC6A19

455. HMR_5474
   alanine [cytosol] + serine [extracellular] => alanine [extracellular] + serine [cytosol]
   Genes: SLC7A5

456. HMR_5307
   alanine [extracellular] + H+ [cytosol] + 2 Na+ [extracellular] => alanine [cytosol] + H+ [extracellular] + 2 Na+ [cytosol]
   Genes: SLC38A5 or SLC38A3

457. HMR_5475
   alanine [cytosol] + methionine [extracellular] => alanine [extracellular] + methionine [cytosol]
   Genes: SLC7A5

458. HMR_5602
   alanine [extracellular] + glycine [cytosol] + Na+ [extracellular] => alanine [cytosol] + glycine [extracellular] + Na+ [cytosol]
   Genes: SLC7A6 or SLC7A5

459. HMR_5476
   alanine [cytosol] + tryptophan [extracellular] => alanine [extracellular] + tryptophan [cytosol]
   Genes: SLC7A5

460. HMR_5603
   alanine [extracellular] + glutamine [cytosol] + Na+ [extracellular] => alanine [cytosol] + glutamine [extracellular] + Na+ [cytosol]
   Genes: SLC7A6 or SLC1A5

461. HMR_5477
   alanine [cytosol] + phenylalanine [extracellular] => alanine [extracellular] + phenylalanine [cytosol]
   Genes: SLC7A5

462. HMR_5604
   alanine [extracellular] + Na+ [extracellular] + serine [cytosol] => alanine [cytosol] + Na+ [cytosol] + serine [extracellular]
   Genes: SLC7A6 or SLC1A5 or SLC1A4

463. HMR_5478
   alanine [cytosol] + tyrosine [extracellular] => alanine [extracellular] + tyrosine [cytosol]
   Genes: SLC7A5

464. HMR_5605
   alanine [extracellular] + methionine [cytosol] + Na+ [extracellular] => alanine [cytosol] + methionine [extracellular] + Na+ [cytosol]
   Genes: SLC7A6 or SLC7A5

465. HMR_5479
   alanine [cytosol] + cysteine [extracellular] => alanine [extracellular] + cysteine [cytosol]
   Genes: SLC7A5

466. HMR_5606
   alanine [extracellular] + Na+ [extracellular] + tryptophan [cytosol] => alanine [cytosol] + Na+ [cytosol] + tryptophan [extracellular]
   Genes: SLC7A6 or SLC7A5

467. HMR_5480
   alanine [cytosol] + leucine [extracellular] => alanine [extracellular] + leucine [cytosol]
   Genes: SLC7A5

468. HMR_5607
   alanine [extracellular] + Na+ [extracellular] + phenylalanine [cytosol] => alanine [cytosol] + Na+ [cytosol] + phenylalanine [extracellular]
   Genes: SLC7A6 or SLC7A5

469. HMR_5481
   alanine [cytosol] + proline [extracellular] => alanine [extracellular] + proline [cytosol]
   Genes: SLC7A5

470. HMR_5608
   alanine [extracellular] + Na+ [extracellular] + tyrosine [cytosol] => alanine [cytosol] + Na+ [cytosol] + tyrosine [extracellular]
   Genes: SLC7A6 or SLC7A5

471. HMR_5482
   alanine [cytosol] + asparagine [extracellular] => alanine [extracellular] + asparagine [cytosol]
   Genes: SLC7A5

472. HMR_5609
   alanine [extracellular] + cysteine [cytosol] + Na+ [extracellular] => alanine [cytosol] + cysteine [extracellular] + Na+ [cytosol]
   Genes: SLC7A6 or SLC1A5 or SLC1A4

473. HMR_5483
   alanine [cytosol] + valine [extracellular] => alanine [extracellular] + valine [cytosol]
   Genes: SLC7A5

474. HMR_5610
   alanine [extracellular] + leucine [cytosol] + Na+ [extracellular] => alanine [cytosol] + leucine [extracellular] + Na+ [cytosol]
   Genes: SLC7A6 or SLC7A5

475. HMR_5484
   alanine [cytosol] + threonine [extracellular] => alanine [extracellular] + threonine [cytosol]
   Genes: SLC7A5

476. HMR_5611
   alanine [extracellular] + Na+ [extracellular] + proline [cytosol] => alanine [cytosol] + Na+ [cytosol] + proline [extracellular]
   Genes: SLC7A6 or SLC7A5

477. HMR_5485
   alanine [cytosol] + homoserine [extracellular] => alanine [extracellular] + homoserine [cytosol]
   Genes: SLC7A5

478. HMR_5612
   alanine [extracellular] + asparagine [cytosol] + Na+ [extracellular] => alanine [cytosol] + asparagine [extracellular] + Na+ [cytosol]
   Genes: SLC7A6 or SLC1A5

479. HMR_5486
   alanine [cytosol] + isoleucine [extracellular] => alanine [extracellular] + isoleucine [cytosol]
   Genes: SLC7A5

480. HMR_5613
   alanine [extracellular] + Na+ [extracellular] + valine [cytosol] => alanine [cytosol] + Na+ [cytosol] + valine [extracellular]
   Genes: SLC7A6 or SLC7A5

481. HMR_5587
   alanine [cytosol] + glycine [extracellular] + Na+ [extracellular] => alanine [extracellular] + glycine [cytosol] + Na+ [cytosol]
   Genes: SLC7A6 or SLC7A5

482. HMR_5614
   alanine [extracellular] + Na+ [extracellular] + threonine [cytosol] => alanine [cytosol] + Na+ [cytosol] + threonine [extracellular]
   Genes: SLC7A6 or SLC1A5 or SLC1A4

483. HMR_5618
   alanine [cytosol] + glutamine [extracellular] + Na+ [extracellular] => alanine [extracellular] + glutamine [cytosol] + Na+ [cytosol]
   Genes: SLC7A6 or SLC1A5

484. HMR_5615
   alanine [extracellular] + homoserine [cytosol] + Na+ [extracellular] => alanine [cytosol] + homoserine [extracellular] + Na+ [cytosol]
   Genes: SLC7A6 or SLC7A5

485. HMR_5633
   alanine [cytosol] + Na+ [extracellular] + serine [extracellular] => alanine [extracellular] + Na+ [cytosol] + serine [cytosol]
   Genes: SLC7A6 or SLC1A5 or SLC1A4

486. HMR_5616
   alanine [extracellular] + isoleucine [cytosol] + Na+ [extracellular] => alanine [cytosol] + isoleucine [extracellular] + Na+ [cytosol]
   Genes: SLC7A6 or SLC7A5

487. HMR_5648
   alanine [cytosol] + methionine [extracellular] + Na+ [extracellular] => alanine [extracellular] + methionine [cytosol] + Na+ [cytosol]
   Genes: SLC7A6 or SLC7A5

488. HMR_5832
   alanine [extracellular] + lysine [cytosol] + Na+ [extracellular] => alanine [cytosol] + lysine [extracellular] + Na+ [cytosol]
   Genes: SLC7A6

489. HMR_5663
   alanine [cytosol] + Na+ [extracellular] + tryptophan [extracellular] => alanine [extracellular] + Na+ [cytosol] + tryptophan [cytosol]
   Genes: SLC7A6 or SLC7A5

490. HMR_5833
   alanine [extracellular] + arginine [cytosol] + Na+ [extracellular] => alanine [cytosol] + arginine [extracellular] + Na+ [cytosol]
   Genes: SLC7A6

491. HMR_5678
   alanine [cytosol] + Na+ [extracellular] + phenylalanine [extracellular] => alanine [extracellular] + Na+ [cytosol] + phenylalanine [cytosol]
   Genes: SLC7A6

492. HMR_5834
   alanine [extracellular] + Na+ [extracellular] + ornithine [cytosol] => alanine [cytosol] + Na+ [cytosol] + ornithine [extracellular]
   Genes: SLC7A6

493. HMR_5693
   alanine [cytosol] + Na+ [extracellular] + tyrosine [extracellular] => alanine [extracellular] + Na+ [cytosol] + tyrosine [cytosol]
   Genes: SLC7A6

494. HMR_5835
   alanine [extracellular] + histidine [cytosol] + Na+ [extracellular] => alanine [cytosol] + histidine [extracellular] + Na+ [cytosol]
   Genes: SLC7A6

495. HMR_5708
   alanine [cytosol] + cysteine [extracellular] + Na+ [extracellular] => alanine [extracellular] + cysteine [cytosol] + Na+ [cytosol]
   Genes: SLC7A6 or SLC1A5 or SLC1A4

496. HMR_5836
   alanine [extracellular] + citrulline [cytosol] + Na+ [extracellular] => alanine [cytosol] + citrulline [extracellular] + Na+ [cytosol]
   Genes: SLC7A6

497. HMR_5723
   alanine [cytosol] + leucine [extracellular] + Na+ [extracellular] => alanine [extracellular] + leucine [cytosol] + Na+ [cytosol]
   Genes: SLC7A6

498. HMR_6372
   alanine [extracellular] + H+ [extracellular] => alanine [cytosol] + H+ [cytosol]
   Genes: SLC36A1 or SLC36A4 or SLC36A3 or SLC36A2

499. HMR_5738
   alanine [cytosol] + Na+ [extracellular] + proline [extracellular] => alanine [extracellular] + Na+ [cytosol] + proline [cytosol]
   Genes: SLC7A6

500. HMR_9591
   alanine [extracellular] + chloride [extracellular] + 2 Na+ [extracellular] => alanine [cytosol] + chloride [cytosol] + 2 Na+ [cytosol]
   Genes: ENSG00000087916 or SLC6A9

501. HMR_5753
   alanine [cytosol] + asparagine [extracellular] + Na+ [extracellular] => alanine [extracellular] + asparagine [cytosol] + Na+ [cytosol]
   Genes: SLC7A6 or SLC1A5

502. HMR 9605
   alanine [extracellular] + H+ [cytosol] + Na+ [extracellular] => alanine [cytosol] + H+ [extracellular] + Na+ [cytosol]
   Genes: SLC38A5

503. HMR_5768
   alanine [cytosol] + Na+ [extracellular] + valine [extracellular] => alanine [extracellular] + Na+ [cytosol] + valine [cytosol]
   Genes: SLC7A6

504. (reversible)
   alanine [extracellular] + glycine [cytosol] => alanine [cytosol] + glycine [extracellular]
   Genes: SLC7A5 or SLC7A10 or SLC3A2

505. HMR_5783
   alanine [cytosol] + Na+ [extracellular] + threonine [extracellular] => alanine [extracellular] + Na+ [cytosol] + threonine [cytosol]
   Genes: SLC7A6 or SLC1A5 or SLC1A4

506. (reversible)
   alanine [extracellular] + glutamine [cytosol] => alanine [cytosol] + glutamine [extracellular]
   Genes: SLC7A5 or SLC7A10 or SLC3A2

507. HMR_5798
   alanine [cytosol] + homoserine [extracellular] + Na+ [extracellular] => alanine [extracellular] + homoserine [cytosol] + Na+ [cytosol]
   Genes: SLC7A6

508. (reversible)
   alanine [extracellular] + serine [cytosol] => alanine [cytosol] + serine [extracellular]
   Genes: SLC7A5

509. HMR_5813
   alanine [cytosol] + isoleucine [extracellular] + Na+ [extracellular] => alanine [extracellular] + isoleucine [cytosol] + Na+ [cytosol]
   Genes: SLC7A6

510. (reversible)
   alanine [extracellular] + methionine [cytosol] => alanine [cytosol] + methionine [extracellular]
   Genes: SLC7A5

Subsystem: Transport, extracellular